GCF_000011065.1-checkpoint (canc1993/cheshire-gapfilling): Reactions with no subsystem
Organism: an organism or community that the file does not name
19 reactions and 20 genes.

1. Arsenate reductase (thioredoxin) (ASR2), EC 1.20.4.4
   Arsenate + Reduced thioredoxin -> Arsenite + H2O + Oxidized thioredoxin  (cytosol)
   Genes: NP_809028.1

2. Flavodoxin reductase (NADPH) (FLDR), EC 1.19.1.1, 1.19.1.
   H+ + NADPH + Flavodoxin (oxidized) - obsolete -> NADP+ + Flavodoxin (reduced) - obsolete  (cytosol)
   Genes: G_NP_809226_1 or NP_809430.1 or NP_811888.1

3. IMP cyclohydrolase (ICH), EC 3.5.4.10
   5-Formamido-1-(5-phospho-D-ribosyl)imidazole-4-carboxamide -> H2O + IMP  (cytosol)
   Genes: NP_812723.1

4. Acetohydroxy acid isomeroreductase (KARA1i), EC 1.1.1.86
   (S)-2-Acetolactate + H+ + NADPH -> (R)-2,3-Dihydroxy-3-methylbutanoate + NADP+  (cytosol)
   Genes: NP_810987.1

5. Phosphoglucosamine mutase (PGAMTi), EC 5.4.2.10
   D-Glucosamine 6-phosphate -> D-Glucosamine 1-phosphate  (cytosol)
   Genes: NP_810461.1

6. Phosphoglycerate kinase (PGK_1)
   3-Phospho-D-glyceroyl phosphate + ADP <-> 3-Phospho-D-glycerate + ATP  (cytosol)
   Genes: NP_810585.1

7. Phosphoglycerate mutase (PGM_1), EC 5.4.2.12
   3-Phospho-D-glycerate <-> D-Glycerate 2-phosphate  (cytosol)
   Genes: NP_812331.1

8. PPGKr, EC 3.1.3.9
   D-Glucose 6-phosphate + H2O -> D-Glucose + Phosphate  (cytosol)
   Genes: NP_811017.1

9. SCYSSL (SCYSSL_1)
   2 Reduced glutathione + S-Sulfo-L-cysteine <-> L-Cysteine + Oxidized glutathione + H+ + Sulfite  (cytosol)

10. O succinylhomoserine lyase  L cysteine (SHSL1_1)
   L-Cysteine + O-Succinyl-L-homoserine -> H+ + Succinate + L Cystathionine  (cytosol)
   Genes: NP_810836.1

11. Cystathionine g lyase (CYSTGL_1)
   H2O + L Cystathionine -> 2-Oxobutanoate + L-Cysteine + Ammonium  (cytosol)
   Genes: NP_811300.1

12. Biomass reaction (Growth)
   0.000215957 10-Formyltetrahydrofolate + 0.497466 L-Alanine + 0.000215957 S-Adenosyl-L-methionine + 0.286451 L-Arginine + 0.233442 L-Asparagine + 0.233442 L-Aspartate + 52.4155 ATP + 0.00504062 Calcium + 0.00504062 Chloride + 0.000557809 CoA + 9.68419e-05 Co2+ + 0.129292 CTP + 0.000686609 Cu2+ + 0.0886878 L-Cysteine + 0.0253397 DATP + 0.0261638 DCTP + 0.0261638 DGTP + 0.0253397 DTTP + 0.000215957 FAD + 0.00650293 Fe2+ + 0.00756142 Fe3+ + 0.254849 L-Glutamine + 0.254849 L-Glutamate + 0.59329 Glycine + 0.208303 GTP + 47.0666 H2O + 0.0917461 L-Histidine + 0.281354 L-Isoleucine + 0.189029 Potassium + 0.436303 L-Leucine + 0.332324 L-Lysine + 0.148832 L-Methionine + 0.00840103 Magnesium + 0.000215957 5,10-Methylenetetrahydrofolate + 0.000669178 Mn2+ + 9.68419e-05 Menaquinol 8 + 0.00177318 NAD+ + 0.000432883 NADP+ + 0.179414 L-Phenylalanine + 0.214074 L-Proline + 0.000215957 Pyridoxal 5'-phosphate + 0.000215957 Riboflavin + 0.208977 L-Serine + 0.004201 Sulfate + 0.000215957 5,6,7,8-Tetrahydrofolate + 0.000215957 Thiamine diphosphate + 0.245675 L-Threonine + 0.0550478 L-Tryptophan + 0.133541 L-Tyrosine + 0.0968419 Undecaprenyl-diphospho-N-acetylmuramoyl-(N-acetylglucosamine)-L-ala-D-glu-meso-2,6-diaminopimeloyl-D-ala-D-ala + 0.139553 UTP + 0.409798 L-Valine + 0.000330231 Zinc -> 52.2462 ADP + 52.2462 H+ + 52.242 Phosphate + 0.749462 Diphosphate  (cytosol)

13. Cystathionine b lyase (CYSTL_1)
   H2O + L Cystathionine -> L-Homocysteine + Ammonium + Pyruvate  (cytosol)
   Genes: NP_810836.1

14. L-alanine dehydrogenase (ALAD_syn), EC 1.4.1.1
   H+ + NADH + Ammonium + Pyruvate -> L-Alanine + H2O + NAD+  (cytosol)
   Genes: NP_810467.1

15. Pyruvate synthase (POR_2)
   CoA + Pyruvate + Ferredoxin (oxidized form 4:2) <-> Acetyl-CoA + CO2 + H+ + Ferredoxin (reduced form 4:2)  (cytosol)
   Genes: G_NP_810660_1 or NP_811748.1

16. Ferredoxin : nadp reductase (FRNDPR2r_1)
   H+ + NADH + 2 NADP+ + Ferredoxin (reduced form 4:2) -> NAD+ + 2 NADPH + Ferredoxin (oxidized form 4:2)  (cytosol)
   Genes: NP_813221.1

17. Oxygen Independent coproporphyrinogen-III oxidase (CPPPGOAN2_1)
   2 S-Adenosyl-L-methionine + Coproporphyrinogen III + 2 NADPH + 2 Ferredoxin (oxidized form 4:2) -> 2 CO2 + 2 5'-Deoxyadenosine + 2 H+ + 2 L-Methionine + 2 NADP+ + Protoporphyrinogen IX + 2 Ferredoxin (reduced form 4:2)  (cytosol)
   Genes: NP_811081.1

18. Cysteine transaminase irreversible (CYSTAi), EC 2.6.1.3
   L-Glutamate + Mercaptopyruvate -> 2-Oxoglutarate + L-Cysteine  (cytosol)
   Genes: G_NP_810389_1 or NP_811328.1

19. LL-diaminopimelate aminotransferase (DAPNH4T), EC 2.6.1.83
   LL-2,6-Diaminoheptanedioate + 2-Oxoglutarate -> L-Glutamate + H+ + H2O + 2,3,4,5-Tetrahydrodipicolinate  (cytosol)
   Genes: NP_809460.1